AGORA2 Escherichia coli KTE130: Biotin metabolism
Organism: Escherichia coli KTE130
19 reactions and 13 genes.

reaction | equation | compartment | EC | gene rule | PMID
AOXSr: 8-amino-7-oxononanoate synthase | L-alanine + H+ + Pimeloyl-CoA <=> 8-Amino-7-oxononanoate + CO2 + CoA | cytosol | 2.3.1.47 | - | -
AMAOTr: adenosylmethionine-8-amino-7-oxononanoate transaminase | 8-Amino-7-oxononanoate + S-Adenosyl-L-methionine <=> S-Adenosyl-4-methylthio-2-oxobutanoate + 7,8-Diaminononanoate | cytosol | 2.6.1.62 | 1182715.3.1417.peg | -
DBTS: dethiobiotin synthase | ATP + CO2 + 7,8-Diaminononanoate => ADP + Dethiobiotin + 3 H+ + phosphate | cytosol | 6.3.3.3 | 1182715.3.1421.peg or 1182715.3.2291.peg | -
BTS4: Biotin synthase | S-Adenosyl-L-methionine + Dethiobiotin + Sulfur => Biotin + 5-Deoxyadenosine + H+ + L-methionine | cytosol | 2.8.1.6 | 1182715.3.1418.peg | -
BAAH: Biotin-amide amidohydrolase | Biotin amide + H2O <=> Biotin + Ammonium | cytosol | - | A1YG_RS00250 or WP_001298964.1 | -
BSORx: Biotin sulfoxide reductase | d-biotin d-sulfoxide + H+ + NADH => Biotin + H2O + NAD+ | cytosol | 1.-.-.- | WP_000013950.1 or A1YG_RS02305 | -
BSORy: Biotin sulfoxide reductase | d-biotin d-sulfoxide + H+ + NADPH => Biotin + H2O + NADP+ | cytosol | 1.-.-.- | A1YG_RS02305 or WP_000013950.1 | -
BTNCLi: biotin-carboxyl-carrier-protein:carbon-dioxide ligase (ADP-forming) | Holocarboxylase (biotin covalent bound to Lys residue of apoC) + ATP + Bicarbonate => ADP + Carboxybiotin-carboxyl-carrier protein + H+ + phosphate | cytosol | - | (A1YG_RS03770 and unknown gene and A1YG_RS03765 and A1YG_RS00170) or WP_000815571.1 | -
BTND1: Biotinidase (Biotin) | Biocytin + H2O => Biotin + L-lysine | cytosol | 3.5.1.12 | A1YG_RS00250 or WP_001298964.1 | -
MALCOAMT: Malonyl-CoA methyltransferase BioC | S-Adenosyl-L-methionine + Malonyl-CoA => S-Adenosyl-L-homocysteine + Malonyl-CoA methyl ester | cytosol | 2.1.1.197 | - | -
MALCOACD: Malonyl-CoA condensation catalyzed by FabH | H+ + Malonyl-[acyl-carrier protein] + Malonyl-CoA methyl ester => 3-ketoglutaryl-ACP methyl ester + CO2 + CoA | cytosol | - | - | -
3OAACPR1: 3-ketoacyl-ACP-reductase (FabG) | 3-ketoglutaryl-ACP methyl ester + H+ + NADPH => 3-hydroxyglutaryl-ACP methyl ester + NADP+ | cytosol | - | - | -
3HACPR1: 3-hydroxyacyl-ACP-dehydratase (FabZ) | 3-hydroxyglutaryl-ACP methyl ester => Enoylglutaryl-ACP methyl ester + H2O | cytosol | - | - | -
EACPR1: Enoyl-ACP-reductase (FabI) | Enoylglutaryl-ACP methyl ester + H+ + NADPH => Glutaryl-ACP methyl ester + NADP+ | cytosol | - | - | -
GACPCD: Glutaryl-ACP condensation catalyzed by FabB or FabF | Glutaryl-ACP methyl ester + H+ + Malonyl-[acyl-carrier protein] => 3-ketopimeloyl-ACP methyl ester + acyl carrier protein + CO2 | cytosol | - | - | -
3OAACPR2: 3-ketoacyl-ACP-reductase (FabG) | 3-ketopimeloyl-ACP methyl ester + H+ + NADPH => 3-hydroxypimeloyl-ACP methyl ester + NADP+ | cytosol | - | - | -
3HACPR2: 3-hydroxyacyl-ACP-dehydratase (FabZ) | 3-hydroxypimeloyl-ACP methyl ester => Enoylpimeloyl-ACP methyl ester + H2O | cytosol | - | - | -
EACPR2: Enoyl-ACP-reductase (FabI) | Enoylpimeloyl-ACP methyl ester + H+ + NADPH => NADP+ + Pimeloyl-ACP methyl ester | cytosol | - | - | -
PMACPME: Cleavage of ester from pimeloyl-ACP methyl ester (BioH) | H2O + Pimeloyl-ACP methyl ester => H+ + methanol + Pimeloyl-ACP | cytosol | 3.1.1.85 | 1182715.3.4449_4.peg | -

Genes: 1182715.3.1417.peg, A1YG_RS00250, WP_001298964.1, WP_000013950.1, A1YG_RS02305, A1YG_RS03770, A1YG_RS03765, A1YG_RS00170, WP_000815571.1, 1182715.3.1418.peg, 1182715.3.1421.peg, 1182715.3.2291.peg, 1182715.3.4449_4.peg